Fatty acid biosynthesis in Rhodoferax saidenbachensis
Subsystem of KBase model GCF_001955715.1, a genome-scale metabolic model of Rhodoferax saidenbachensis. It holds 30 reactions and 28 genes.
The model file names no subsystems; reactions are grouped by the subsystem or pathway that their identifiers have in BiGG, VMH, KEGG or MetaCyc, so a group may be only a fragment of its pathway.

reaction | equation | compartment | EC | gene rule | PMID
biotin-carboxyl-carrier-protein:carbon-dioxide ligase (ADP-forming) | ATP + H2CO3 + Holo-[carboxylase] <-> ADP + Phosphate + H+ + Carboxybiotin-carboxyl-carrier protein | cytosol | 6.3.4.14 | RS694_RS17075 and RS694_RS17070 | -
Dodecanoyl-[acyl-carrier protein]:malonyl-CoA C-acyltransferase(decarboxylating, oxoacyl- and enoyl-reducing) | NADH + 2 H+ + (2E)-Dodecenoyl-[acp] -> NAD + Dodecanoyl-ACP | cytosol | 1.3.1.9, 2.3.1.86 | RS694_RS10115 | -
dodecanoyl-[acyl-carrier-protein]:malonyl-[acyl-carrier-protein] C-acyltransferase (decarboxylating) | Dodecanoyl-ACP + Malonyl-acyl-carrierprotein- -> CO2 + 3-oxotetradecanoyl-acp + ACP | cytosol | 2.3.1.179, 2.3.1.180, 2.3.1.41 | RS694_RS14620 and RS694_RS14600 and RS694_RS15410 | -
(3R)-3-Hydroxytetradecanoyl-[acyl-carrier-protein]:NADP+ oxidoreductase | NADP + HMA <-> NADPH + 3-oxotetradecanoyl-acp | cytosol | 1.1.1.100, 2.3.1.85, 2.3.1.86 | RS694_RS07920 and RS694_RS15580 and RS694_RS04175 and RS694_RS11640 and RS694_RS15290 and RS694_RS09745 and RS694_RS17745 and RS694_RS18935 and RS694_RS11985 and RS694_RS14610 and RS694_RS09875 | -
[Acyl-carrier-protein] acetyltransferase | CoA + H+ + hexadecanoyl-acp <-> Palmitoyl-CoA + ACP | cytosol | - | RS694_RS14615 | -
Malonyl-CoA:[acyl-carrier-protein] S-malonyltransferase | H+ + Malonyl-CoA + ACP <-> CoA + Malonyl-acyl-carrierprotein- | cytosol | 2.3.1.39, 2.3.1.85, 2.3.1.86 | RS694_RS14615 | -
butyryl-[acyl-carrier protein]:malonyl-[acyl-carrier-protein] C-acyltransferase (decarboxylating) | Butyryl-ACP + Malonyl-acyl-carrierprotein- -> CO2 + 3-Oxohexanoyl-[acp] + ACP | cytosol | 2.3.1.179, 2.3.1.180, 2.3.1.41 | RS694_RS14620 and RS694_RS14600 and RS694_RS15410 | -
(3R)-3-Hydroxyhexanoyl-[acyl-carrier-protein]:NADP+ oxidoreductase | NADP + D-3-Hydroxyhexanoyl-[acp] <-> NADPH + 3-Oxohexanoyl-[acp] | cytosol | 1.1.1.100, 2.3.1.85, 2.3.1.86 | RS694_RS07920 and RS694_RS15580 and RS694_RS11640 and RS694_RS04175 and RS694_RS17745 and RS694_RS15290 and RS694_RS09745 and RS694_RS18935 and RS694_RS11985 and RS694_RS14610 and RS694_RS09875 | -
acetyl-CoA:[acyl-carrier-protein] S-acetyltransferase | Acetyl-CoA + ACP <-> CoA + Acetyl-ACP | cytosol | 2.3.1.179, 2.3.1.180, 2.3.1.38 | RS694_RS14620 and RS694_RS14600 and RS694_RS15410 | -
Acyl-[acyl-carrier-protein]:malonyl-[acyl-carrier-protein] C-acyltransferase (decarboxylating) | Malonyl-acyl-carrierprotein- + Acetyl-ACP -> CO2 + Acetoacetyl-ACP + ACP | cytosol | 2.3.1.179, 2.3.1.180, 2.3.1.41 | RS694_RS14620 and RS694_RS14600 and RS694_RS15410 | -
(3R)-3-Hydroxybutanoyl-[acyl-carrier protein]:NADP+ oxidoreductase | NADP + (R)-3-Hydroxybutanoyl-[acyl-carrier protein] <-> NADPH + Acetoacetyl-ACP | cytosol | 1.1.1.100, 2.3.1.85, 2.3.1.86 | RS694_RS07920 and RS694_RS15580 and RS694_RS04175 and RS694_RS11640 and RS694_RS15290 and RS694_RS09745 and RS694_RS17745 and RS694_RS18935 and RS694_RS11985 and RS694_RS14610 and RS694_RS09875 | -
fatty-acyl-ACP synthase (n-C14:0ACP), mitochondrial | H2O + 2 NADP + CO2 + Myristoyl-ACP + ACP -> 2 NADPH + 2 H+ + Dodecanoyl-ACP + Malonyl-acyl-carrierprotein- | cytosol | - | - | -
hexanoyl-[acyl-carrier protein]:malonyl-[acyl-carrier-protein] C-acyltransferase (decarboxylating) | H+ + Hexanoyl-ACP + Malonyl-acyl-carrierprotein- -> CO2 + 3-oxooctanoyl-acp + ACP | cytosol | 2.3.1.179, 2.3.1.180, 2.3.1.41 | RS694_RS14620 and RS694_RS14600 and RS694_RS15410 | -
(3R)-3-Hydroxyoctanoyl-[acyl-carrier-protein]:NADP+ oxidoreductase | NADP + (R)-3-Hydroxyoctanoyl-[acyl-carrier protein] <-> NADPH + H+ + 3-oxooctanoyl-acp | cytosol | 1.1.1.100, 2.3.1.85, 2.3.1.86 | RS694_RS15580 and RS694_RS07920 and RS694_RS11640 and RS694_RS04175 and RS694_RS15290 and RS694_RS09745 and RS694_RS17745 and RS694_RS18935 and RS694_RS11985 and RS694_RS14610 and RS694_RS09875 | -
Decanoyl-[acyl-carrier protein]:malonyl-[acyl-carrier-protein] C-acyltransferase (decarboxylating) | Decanoyl-ACP + Malonyl-acyl-carrierprotein- -> CO2 + 3-oxododecanoyl-acp + ACP | cytosol | 2.3.1.179, 2.3.1.180, 2.3.1.41 | RS694_RS14620 and RS694_RS14600 and RS694_RS15410 | -
(3R)-3-Hydroxydodecanoyl-[acyl-carrier-protein]:NADP+ oxidoreductase | NADP + D-3-Hydroxydodecanoyl-[acp] <-> NADPH + 3-oxododecanoyl-acp | cytosol | 1.1.1.100, 2.3.1.85, 2.3.1.86 | RS694_RS15580 and RS694_RS07920 and RS694_RS11640 and RS694_RS04175 and RS694_RS15290 and RS694_RS09745 and RS694_RS17745 and RS694_RS18935 and RS694_RS11985 and RS694_RS14610 and RS694_RS09875 | -
Tetradecanoyl-[acyl-carrier protein]:malonyl-[acyl-carrier-protein] C-acyltransferase (decarboxylating) | Myristoyl-ACP + Malonyl-acyl-carrierprotein- -> CO2 + 3-oxohexadecanoyl-acp + ACP | cytosol | 2.3.1.179, 2.3.1.180, 2.3.1.41 | RS694_RS14620 and RS694_RS14600 and RS694_RS15410 | -
(3R)-3-Hydroxypalmitoyl-[acyl-carrier-protein]:NADP+ oxidoreductase | NADP + R-3-hydroxypalmitoyl-acyl-carrierprotein- <-> NADPH + 3-oxohexadecanoyl-acp | cytosol | 1.1.1.100, 2.3.1.85, 2.3.1.86 | RS694_RS07920 and RS694_RS15580 and RS694_RS04175 and RS694_RS11640 and RS694_RS17745 and RS694_RS09745 and RS694_RS15290 and RS694_RS18935 and RS694_RS11985 and RS694_RS14610 and RS694_RS09875 | -
Octanoyl-[acyl-carrier protein]:malonyl-[acyl-carrier-protein] C-acyltransferase (decarboxylating) | Octanoyl-ACP + Malonyl-acyl-carrierprotein- -> CO2 + 3-oxodecanoyl-acp + ACP | cytosol | 2.3.1.179, 2.3.1.180, 2.3.1.41 | RS694_RS14620 and RS694_RS14600 and RS694_RS15410 | -
(3R)-3-Hydroxydecanoyl-[acyl-carrier-protein]:NADP+ oxidoreductase | NADP + (R)-3-Hydroxydecanoyl-[acyl-carrier protein] <-> NADPH + H+ + 3-oxodecanoyl-acp | cytosol | 1.1.1.100, 2.3.1.85, 2.3.1.86 | RS694_RS07920 and RS694_RS15580 and RS694_RS11640 and RS694_RS04175 and RS694_RS15290 and RS694_RS09745 and RS694_RS17745 and RS694_RS18935 and RS694_RS11985 and RS694_RS14610 and RS694_RS09875 | -
Decanoyl-[acyl-carrier protein]:malonyl-CoA C-acyltransferase(decarboxylating, oxoacyl- and enoyl-reducing) | NADH + 2 H+ + (2E)-Decenoyl-[acp] -> NAD + Decanoyl-ACP | cytosol | 1.3.1.9, 2.3.1.86 | RS694_RS10115 | -
Butyryl-[acyl-carrier protein]:malonyl-CoA C-acyltransferase(decarboxylating, oxoacyl- and enoyl-reducing) | NADH + 2 H+ + But-2-enoyl-[acyl-carrier protein] -> NAD + Butyryl-ACP | cytosol | 1.3.1.9, 2.3.1.86 | RS694_RS10115 | -
rxn07579 | NADH + H+ + (2E)-Octadecenoyl-[acp] <-> NAD + Stearoyl-[acyl-carrier protein] | cytosol | 1.3.1.-, 1.3.1.9 | RS694_RS10115 | -
fatty-acid--CoA ligase (hexadecenoate), peroxisomal | ATP + CoA + hexadecenoate -> PPi + AMP + Hexadecenoyl-CoA | cytosol | - | RS694_RS17485 and RS694_RS17885 and RS694_RS05955 and RS694_RS07785 and RS694_RS18870 and RS694_RS09915 and RS694_RS18455 and RS694_RS15435 and RS694_RS14185 | -
Octanoyl-[acyl-carrier protein]:malonyl-CoA C-acyltransferase(decarboxylating, oxoacyl- and enoyl-reducing) | NADH + H+ + (2E)-Octenoyl-[acp] -> NAD + Octanoyl-ACP | cytosol | 1.3.1.9, 2.3.1.86 | RS694_RS10115 | -
Palmitate:CoA ligase (AMP-forming) | ATP + CoA + Palmitate -> PPi + AMP + H+ + Palmitoyl-CoA | cytosol | 6.2.1.3 | RS694_RS17485 and RS694_RS17885 and RS694_RS05955 and RS694_RS07785 and RS694_RS18870 and RS694_RS09915 and RS694_RS18455 and RS694_RS15435 and RS694_RS14185 | -
Acetyl-CoA:carbon-dioxide ligase (ADP-forming) | ATP + Acetyl-CoA + H2CO3 <-> ADP + Phosphate + H+ + Malonyl-CoA | cytosol | 6.4.1.2 | RS694_RS18585 | -
Hexadecanoyl-[acyl-carrier protein]:malonyl-CoA C-acyltransferase(decarboxylating, oxoacyl- and enoyl-reducing) | NADH + H+ + (2E)-Hexadecenoyl-[acp] -> NAD + hexadecanoyl-acp | cytosol | 1.3.1.9, 2.3.1.86 | RS694_RS10115 | -
Tetradecanoyl-[acyl-carrier protein]:malonyl-CoA C-acyltransferase(decarboxylating, oxoacyl- and enoyl-reducing) | NADH + 2 H+ + (2E)-Tetradecenoyl-[acp] -> NAD + Myristoyl-ACP | cytosol | 1.3.1.9, 2.3.1.86 | RS694_RS10115 | -
Hexanoyl-[acyl-carrier protein]:malonyl-CoA C-acyltransferase(decarboxylating, oxoacyl- and enoyl-reducing) | NADH + H+ + (2E)-Hexenoyl-[acp] -> NAD + Hexanoyl-ACP | cytosol | 1.3.1.9, 2.3.1.86 | RS694_RS10115 | -

Genes: RS694_RS14620, RS694_RS14600, RS694_RS15410, RS694_RS17075, RS694_RS17070, RS694_RS10115, RS694_RS14615, RS694_RS07920, RS694_RS15580, RS694_RS04175, RS694_RS11640, RS694_RS17745, RS694_RS09745, RS694_RS15290, RS694_RS18935, RS694_RS11985, RS694_RS14610, RS694_RS09875, RS694_RS17485, RS694_RS17885, RS694_RS05955, RS694_RS07785, RS694_RS18870, RS694_RS09915, RS694_RS18455, RS694_RS15435, RS694_RS14185, RS694_RS18585